AGORA2 Escherichia coli B354: Sphingolipid metabolism
Organism: Escherichia coli B354
13 reactions and 7 genes.

reaction | equation | compartment | EC | gene rule | PMID
N-Acetyl-D-galactosaminyl-(N-acetylneuraminyl)-D-galactosyl-D-glucosylceramide Hydrolase | N-Acetyl-D-galactosaminyl-1,4-beta-N-acetylneuraminyl-2,3-alpha-D- galactosyl-1,4-beta-D-glucosylceramide + H2O <=> N-acetylneuraminate + GA2 | cytosol | - | WP_000871490.1 | -
(N-Acetylneuraminyl)-D-galactosyl-D-glucosylceramide hydrolase | beta-D-Galactosyl-1,4-beta-D-glucosylceramide + N-acetylneuraminate <=> alpha-N-acetylneuraminosyl-(2->3)-beta-D-galactosyl-(1->4)-beta-D-glucosylceramide(1-) + H2O | cytosol | - | WP_000871490.1 | -
beta-D-Galactosyl-1,4-beta-D-glucosylceramide galactohydrolase | beta-D-Galactosyl-1,4-beta-D-glucosylceramide + H2O <=> D-Galactose + D-glucosyl-N-acylsphingosine | cytosol | - | ECEG_RS18235 | -
beta-D-Galactosyl-1,4-beta-D-glucosylceramide galactohydrolase | beta-D-Galactosyl-1,4-beta-D-glucosylceramide + H2O <=> beta D-Galactose + D-glucosyl-N-acylsphingosine | cytosol | - | ECEG_RS18235 | -
Phosphatidate Phosphatase | ceramide 1-phosphate(2-) + H2O => N-acylsphingosine + phosphate | cytosol | 3.1.3.4 | WP_001308716.1 | -
Sphingomyelin Synthase (Homo Sapiens) | N-acylsphingosine + Phosphatidylcholine => diglyceride + sphingomyelin betaine | cytosol | - | WP_000461643.1 | -
Sphingomyelin Phosphodiesterase | H2O + sphingomyelin betaine => choline phosphate(1-) + N-acylsphingosine + H+ | cytosol | 3.1.4.12 | ECEG_RS20890 | -
S-Adenosyl-L-Methionine:Phosphodimethylethanolamine N-Methyltransferase | Phosphodimethylethanolamine + S-Adenosyl-L-methionine <=> S-Adenosyl-L-homocysteine + choline phosphate(1-) | cytosol | 2.1.1.103 | WP_000139104.1 | -
S-Adenosyl-L-Methionine:Methylethanolamine Phosphate N-Methyltransferase | N-methylethanolaminium phosphate(1-) + S-Adenosyl-L-methionine <=> Phosphodimethylethanolamine + S-Adenosyl-L-homocysteine + 2 H+ | cytosol | 2.1.1.103 | WP_000139104.1 | -
Phosphatidate Phosphatase | H2O + sphingosine 1-phosphate(1-) => phosphate + sphingosine(1+) | cytosol | 3.1.3.4 | WP_001308716.1 | -
Sialidase, Cytosol (Neu2) | N-acetylneuraminosyl-D-galactosyl-N-acetyl-D-galactosaminyl-(N-acetylneuraminosyl)-D-galactosyl-D-glucosylceramide dianion + H2O => N-acetylneuraminate + ganglioside GM1 | cytosol | - | WP_000871490.1 | -
Serine C-Palmitoyltransferase | H+ + Palmitoyl-CoA (n-C16:0CoA) + L-serine => (2S)-1-hydroxy-3-oxooctadecan-2-aminium + CO2 + CoA | cytosol | 2.3.1.50 | WP_000184835.1 | -
3-Sn-Phosphatidate Phosphohydrolase Sphingolipid Metabolism | H2O + (2S,3R)-2-azaniumyl-3-hydroxyoctadecyl phosphate => phosphate + sphinganine(1+) | cytosol | 3.1.3.4 | WP_001308716.1 | -